One subsystem of GCA_030296915.1 (dienerlab/2026_strain_course), a genome-scale metabolic model of an organism or community that the file does not name: 7 reactions and 3 genes.

reaction | equation | compartment | EC | gene rule | PMID
D-glucose-6-phosphate aldose-ketose-isomerase | D-glucose-6-phosphate <=> D-fructose-6-phosphate | cytosol | 5.3.1.9 | AP028031_1_245 | -
L-glutamine:D-fructose-6-phosphate isomerase (deaminating) | L-Glutamine + D-fructose-6-phosphate <=> L-Glutamate + D-Glucosamine phosphate | cytosol | 2.6.1.16 | AP028031_1_1698 | -
L-glutamine:D-fructose-6-phosphate isomerase (deaminating) | L-Glutamine + 6-O-phosphonato-beta-D-fructofuranose <=> L-Glutamate + D-Glucosamine phosphate | cytosol | 2.6.1.16 | AP028031_1_1698 | -
D-Glucosamine 1-phosphate 1,6-phosphomutase | D-Glucosamine1-phosphate <=> D-Glucosamine phosphate | cytosol | 5.4.2.10 | AP028031_1_583 | -
beta-D-Glucose 6-phosphate ketol-isomerase | beta-D-Glucose 6-phosphate <=> D-fructose-6-phosphate | cytosol | 5.3.1.9 | AP028031_1_245 | -
alpha-D-Glucose 6-phosphate ketol-isomerase | D-glucose-6-phosphate <=> beta-D-Glucose 6-phosphate | cytosol | 5.3.1.9 | AP028031_1_245 | -
alpha-D-Glucose 6-phosphate ketol-isomerase | 6-O-phosphonato-alpha-D-glucopyranose <=> 6-O-phosphonato-beta-D-fructofuranose | cytosol | 5.3.1.9 | AP028031_1_245 | -

Genes: AP028031_1_1698, AP028031_1_245, AP028031_1_583

Subsystem: UDP-N-acetyl-D-glucosamine biosynthesis I